One subsystem of 46506.2062 (emmamglass/PATHGENN), a genome-scale metabolic model of Bacteroides stercoris: 3 reactions and 3 genes.
The model file names no subsystems; reactions are grouped by the subsystem or pathway that their identifiers have in BiGG, VMH, KEGG or MetaCyc, so a group may be only a fragment of its pathway.

- dTDP-4-oxo-6-deoxy-D-glucose ⇌ TDP-3-keto-6-deoxy--alphaD-galactose in the cytosol. Dtdp-4-Dehydro-6-Deoxy-Alpha-D-Glucopyranose:Dtdp-3-Dehydro-6-Deoxy-Alpha-D-Galactopyranose Isomerase (EC 5.3.2.3), encoded by ag:AAS55720.
- dTDP-3-amino-3,6-dideoxy-alpha-D-galactopyranose + 2-Oxoglutarate ⇌ TDP-3-keto-6-deoxy--alphaD-galactose + L-Glutamate in the cytosol. Dtdp-3-Amino-3,6-Dideoxy-Alpha-D-Galactopyranose:2-Oxoglutarate Aminotransferase (EC 2.6.1.90), encoded by ag:AAS55722.
- Acetyl-CoA + dTDP-3-amino-3,6-dideoxy-alpha-D-galactopyranose → dTDP-3-N-acetyl-alpha-D-fucosamine + CoA + H+ in the cytosol. acetyl-CoA:dTDP-3-amino-3,6-dideoxy-alpha-D-galactopyranose 3-N-acetyltransferase (EC 2.3.1.197), encoded by ag:AAS55721.

Subsystem: dTDP-3-acetamido-alpha-D-fucose biosynthesis